A KEGG organism pathway
Organism: Listeria monocytogenes SLCC2755 (serotype 1/2b) (Prokaryotes > Bacteria > Bacilli > Listeria)
Projected from a reference pathway through KEGG orthologs, so not all of it need apply to this organism.

[Reactions]
* L-Asparagine => L-Aspartate. L-Asparagine + H2O <=> L-Aspartate + Ammonia (R00485, EC 3.5.1.1). Catalysed by L-asparaginase: ansA (LMOSLCC2755_2000).
* Dhurrin => (S)-4-Hydroxymandelonitrile. Dhurrin + H2O <=> (S)-4-Hydroxymandelonitrile + beta-D-Glucose (R10035, EC 3.2.1.21). Catalysed by beta-glucosidase: bglX-2 (LMOSLCC2755_2805), bglX-1 (LMOSLCC2755_1787); beta-glucosidase: LMOSLCC2755_0369.
* Glycine <=> L-Serine. 5,10-Methylenetetrahydrofolate + Glycine + H2O <=> Tetrahydrofolate + L-Serine (R00945, EC 2.1.2.1). Catalysed by glycine hydroxymethyltransferase: glyA (LMOSLCC2755_2545).
* Prunasin => Mandelonitrile. Prunasin + H2O <=> Mandelonitrile + D-Glucose (R02558, EC 3.2.1.21). Catalysed by beta-glucosidase: bglX-2, bglX-1; beta-glucosidase: LMOSLCC2755_0369.
* Amygdalin => Prunasin. Prunasin + D-Glucose <=> Amygdalin + H2O (R02985, EC 3.2.1.21). Catalysed by beta-glucosidase: bglX-2, bglX-1; beta-glucosidase: LMOSLCC2755_0369.
* Lotaustralin => (2R)-2-Hydroxy-2-methylbutanenitrile. Lotaustralin + H2O <=> (2R)-2-Hydroxy-2-methylbutanenitrile + beta-D-Glucose (R10039, EC 3.2.1.21). Catalysed by beta-glucosidase: bglX-2, bglX-1; beta-glucosidase: LMOSLCC2755_0369.
* Linamarin => Acetone cyanohydrin. Linamarin + H2O <=> Acetone cyanohydrin + beta-D-Glucose (R10040, EC 3.2.1.21). Catalysed by beta-glucosidase: bglX-2, bglX-1; beta-glucosidase: LMOSLCC2755_0369.

The pathway described above: Cyanoamino acid metabolism - Listeria monocytogenes SLCC2755 (serotype 1/2b)
KEGG pathway lmw00460
Class: Metabolism > Metabolism of other amino acids
